1122157.5 (emmamglass/ProbioticsAndWomensHealth): Nitrogen metabolism
Organism: Laribacter hongkongensis DSM 14985
8 reactions and 18 genes.
The model file names no subsystems; reactions are grouped by the subsystem or pathway that their identifiers have in BiGG, VMH, KEGG or MetaCyc, so a group may be only a fragment of its pathway.
Gene identifiers with a prefix, such as lhk:LHK_02906, appear to be sequence matches in KEGG and can belong to other species.

reaction | equation | compartment | EC | gene rule | PMID
rxn01016_c: ATP:carbamate phosphotransferase | Carbamate + ATP <-> ADP + Carbamoylphosphate | cytosol | 2.7.2.2 | lhk:LHK_02906 or lhk:LHK_02732 or carc:NY10_818 or haxi:HAALTHF_04080n or lhk:LHK_02908 | -
rxn00388_c: Nitrile aminohydrolase | R-CN + 2 H2O <-> NH3 + Carboxylic acid | cytosol | 3.5.5.1, 3.5.5.2, 3.5.5.5 | dar:Daro_3329 | -
rxn14250_c: ethylnitronate:oxygen 2-oxidoreductase (nitrite-forming) | Ethylnitronate + FMNH2 + O2 + H+ <-> FMN + H2O + Acetaldehyde + Nitrite | cytosol | 1.13.12.16 | lhk:LHK_02685 or amic:Ami3637_09295 | -
rxn03978_c: ammonia:ferricytochrome-c oxidoreductase | 2 H2O + NH3 + 6 Cytochrome c3+ <-> Nitrite + 7 H+ + 6 Cytochrome c2+ | cytosol | 1.7.2.2 | lip:LI1001 or dds:Ddes_0082 or yep:YE105_C2525 or prag:EKN56_20175 | -
rxn35316_c: Nitrite Reductase (No-Forming) | H+ + Nitrite + Cytochrome c2+ <-> NO + H2O + Cytochrome c3+ | cytosol | 1.7.2.1 | put:PT7_3282 or nzl:D0T92_05695 | -
rxn05890_c: Nitric-Oxide:Oxidized Azurin Oxidoreductase | Oxidized azurin + H2O + NO <-> Reduced azurin + H+ + Nitrite | cytosol | 1.7.2.1 | put:PT7_3282 or nzl:D0T92_05695 | -
rxn14028_c: ammonium-hydroxide:NADP+ oxidoreductase | 3 NADH + 4 H+ + Nitrite -> NH4OH + H2O + 3 NAD | cytosol | 1.7.1.4 | aprs:BI364_15200 | -
rxn06874_c: reduced ferredoxin:dinitrogen oxidoreductase (ATP-hydrolysing) | N2 + 16 H2O + 16 ATP + 8 Reducedferredoxin <-> 16 ADP + 16 Phosphate + 2 NH3 + 6 H+ + 8 Oxidizedferredoxin + H2 | cytosol | 1.18.6.1 | rru:Rru_A1010 or fva:FV113G1_32030 or mig:Metig_1419 | -

Genes: lhk:LHK_02906, lhk:LHK_02732, carc:NY10_818, haxi:HAALTHF_04080n, lhk:LHK_02908, lip:LI1001, dds:Ddes_0082, yep:YE105_C2525, prag:EKN56_20175, dar:Daro_3329, lhk:LHK_02685, amic:Ami3637_09295, rru:Rru_A1010, fva:FV113G1_32030, mig:Metig_1419, put:PT7_3282, nzl:D0T92_05695, aprs:BI364_15200